Pathway: Fatty acid metabolism - Yoonia vestfoldensis
KEGG pathway lvs01212
Organism: Yoonia vestfoldensis (Prokaryotes > Bacteria > Alphaproteobacteria > Yoonia)
Derived from the reference map by orthology, which does not show that the pathway is active here.
Class: Pathway map

## Fatty acid biosynthesis, elongation (module M00083, complete in this genome)
Step 1: Acetyl-[acyl-carrier protein] + Malonyl-[acyl-carrier protein] => Acetoacetyl-[acp]. Acetyl-[acyl-carrier protein] + Malonyl-[acyl-carrier protein] <=> Acetoacetyl-[acp] + CO2 + Acyl-carrier protein (R04355, EC 2.3.1.179, 2.3.1.41). Catalysed by 3-oxoacyl-[acyl-carrier-protein] synthase I: fabB (LOKVESSMR4R_02232); 3-oxoacyl-[acyl-carrier-protein] synthase II: fabF (LOKVESSMR4R_01715).
Step 2: Acetoacetyl-[acp] => (3R)-3-Hydroxybutanoyl-[acyl-carrier protein]. (3R)-3-Hydroxybutanoyl-[acyl-carrier protein] + NADP+ <=> Acetoacetyl-[acp] + NADPH + H+ (R04533, EC 1.1.1.100). Catalysed by 3-oxoacyl-[acyl-carrier protein] reductase: fabG (LOKVESSMR4R_01717), bacG (LOKVESSMR4R_01774), fabG (LOKVESSMR4R_03004), fabG1 (LOKVESSMR4R_03208), tsaC1 (LOKVESSMR4R_03657).
Step 3: (3R)-3-Hydroxybutanoyl-[acyl-carrier protein] => But-2-enoyl-[acyl-carrier protein]. (3R)-3-Hydroxybutanoyl-[acyl-carrier protein] <=> But-2-enoyl-[acyl-carrier protein] + H2O (R04428, EC 4.2.1.59). Catalysed by 3-hydroxyacyl-[acyl-carrier protein] dehydratase / trans-2-decenoyl-[acyl-carrier protein] isomerase: fabA (LOKVESSMR4R_02230); 3-hydroxyacyl-[acyl-carrier-protein] dehydratase: fabZ (LOKVESSMR4R_01407).
Step 4: But-2-enoyl-[acyl-carrier protein] => Butyryl-[acp]. Butyryl-[acp] + NAD+ <=> But-2-enoyl-[acyl-carrier protein] + NADH + H+ (R04429, EC 1.3.1.9). Catalysed by enoyl-[acyl-carrier protein] reductase I: fabI (LOKVESSMR4R_01259), fabI (LOKVESSMR4R_02233). Alternatively: Butyryl-[acp] + NADP+ <=> But-2-enoyl-[acyl-carrier protein] + NADPH + H+ (R04430, EC 1.3.1.10). Catalysed by enoyl-[acyl-carrier protein] reductase I: fabI.
Step 5: Butyryl-[acp] + Malonyl-[acyl-carrier protein] => 3-Oxohexanoyl-[acp]. Butyryl-[acp] + Malonyl-[acyl-carrier protein] <=> 3-Oxohexanoyl-[acp] + CO2 + Acyl-carrier protein (R04952, EC 2.3.1.179, 2.3.1.41). Catalysed by 3-oxoacyl-[acyl-carrier-protein] synthase I: fabB; 3-oxoacyl-[acyl-carrier-protein] synthase II: fabF.
Step 6: 3-Oxohexanoyl-[acp] => (3R)-3-Hydroxyhexanoyl-[acyl-carrier protein]. (3R)-3-Hydroxyhexanoyl-[acyl-carrier protein] + NADP+ <=> 3-Oxohexanoyl-[acp] + NADPH + H+ (R04953, EC 1.1.1.100). Catalysed by 3-oxoacyl-[acyl-carrier protein] reductase: fabG, bacG, fabG1, tsaC1.
Step 7: (3R)-3-Hydroxyhexanoyl-[acyl-carrier protein] => trans-Hex-2-enoyl-[acp]. (3R)-3-Hydroxyhexanoyl-[acyl-carrier protein] <=> trans-Hex-2-enoyl-[acp] + H2O (R04954, EC 4.2.1.59). Catalysed by 3-hydroxyacyl-[acyl-carrier protein] dehydratase / trans-2-decenoyl-[acyl-carrier protein] isomerase: fabA; 3-hydroxyacyl-[acyl-carrier-protein] dehydratase: fabZ.
Step 8: trans-Hex-2-enoyl-[acp] => Hexanoyl-[acp]. Hexanoyl-[acp] + NAD+ <=> trans-Hex-2-enoyl-[acp] + NADH + H+ (R04955, EC 1.3.1.9). Catalysed by enoyl-[acyl-carrier protein] reductase I: fabI. Alternatively: Hexanoyl-[acp] + NADP+ <=> trans-Hex-2-enoyl-[acp] + NADPH + H+ (R04956, EC 1.3.1.10). Catalysed by enoyl-[acyl-carrier protein] reductase I: fabI.
Step 9: Hexanoyl-[acp] + Malonyl-[acyl-carrier protein] => 3-Oxooctanoyl-[acp]. Hexanoyl-[acp] + Malonyl-[acyl-carrier protein] <=> 3-Oxooctanoyl-[acp] + CO2 + Acyl-carrier protein (R04957, EC 2.3.1.179, 2.3.1.41). Catalysed by 3-oxoacyl-[acyl-carrier-protein] synthase I: fabB; 3-oxoacyl-[acyl-carrier-protein] synthase II: fabF.
Step 10: 3-Oxooctanoyl-[acp] => (3R)-3-Hydroxyoctanoyl-[acyl-carrier protein]. (3R)-3-Hydroxyoctanoyl-[acyl-carrier protein] + NADP+ <=> 3-Oxooctanoyl-[acp] + NADPH + H+ (R04536, EC 1.1.1.100). Catalysed by 3-oxoacyl-[acyl-carrier protein] reductase: fabG, bacG, fabG1, tsaC1.
Step 11: (3R)-3-Hydroxyoctanoyl-[acyl-carrier protein] => trans-Oct-2-enoyl-[acp]. (3R)-3-Hydroxyoctanoyl-[acyl-carrier protein] <=> trans-Oct-2-enoyl-[acp] + H2O (R04537, EC 4.2.1.59). Catalysed by 3-hydroxyacyl-[acyl-carrier protein] dehydratase / trans-2-decenoyl-[acyl-carrier protein] isomerase: fabA; 3-hydroxyacyl-[acyl-carrier-protein] dehydratase: fabZ.
Step 12: trans-Oct-2-enoyl-[acp] => Octanoyl-[acp]. Octanoyl-[acp] + NAD+ <=> trans-Oct-2-enoyl-[acp] + NADH + H+ (R04958, EC 1.3.1.9). Catalysed by enoyl-[acyl-carrier protein] reductase I: fabI. Alternatively: Octanoyl-[acp] + NADP+ <=> trans-Oct-2-enoyl-[acp] + NADPH + H+ (R04959, EC 1.3.1.10). Catalysed by enoyl-[acyl-carrier protein] reductase I: fabI.
Step 13: Octanoyl-[acp] + Malonyl-[acyl-carrier protein] => 3-Oxodecanoyl-[acp]. Octanoyl-[acp] + Malonyl-[acyl-carrier protein] <=> 3-Oxodecanoyl-[acp] + CO2 + Acyl-carrier protein (R04960, EC 2.3.1.179, 2.3.1.41). Catalysed by 3-oxoacyl-[acyl-carrier-protein] synthase I: fabB; 3-oxoacyl-[acyl-carrier-protein] synthase II: fabF.
Step 14: 3-Oxodecanoyl-[acp] => (3R)-3-Hydroxydecanoyl-[acyl-carrier protein]. (3R)-3-Hydroxydecanoyl-[acyl-carrier protein] + NADP+ <=> 3-Oxodecanoyl-[acp] + NADPH (R04534, EC 1.1.1.100). Catalysed by 3-oxoacyl-[acyl-carrier protein] reductase: fabG, bacG, fabG1, tsaC1.
Step 15: (3R)-3-Hydroxydecanoyl-[acyl-carrier protein] => trans-Dec-2-enoyl-[acp]. (3R)-3-Hydroxydecanoyl-[acyl-carrier protein] <=> trans-Dec-2-enoyl-[acp] + H2O (R04535, EC 4.2.1.59). Catalysed by 3-hydroxyacyl-[acyl-carrier protein] dehydratase / trans-2-decenoyl-[acyl-carrier protein] isomerase: fabA; 3-hydroxyacyl-[acyl-carrier-protein] dehydratase: fabZ.
Step 16: trans-Dec-2-enoyl-[acp] => Decanoyl-[acp]. Decanoyl-[acp] + NAD+ <=> trans-Dec-2-enoyl-[acp] + NADH + H+ (R04961, EC 1.3.1.9). Catalysed by enoyl-[acyl-carrier protein] reductase I: fabI. Alternatively: Decanoyl-[acp] + NADP+ <=> trans-Dec-2-enoyl-[acp] + NADPH + H+ (R04962, EC 1.3.1.10). Catalysed by enoyl-[acyl-carrier protein] reductase I: fabI.
Step 17: Decanoyl-[acp] + Malonyl-[acyl-carrier protein] => 3-Oxododecanoyl-[acp]. Decanoyl-[acp] + Malonyl-[acyl-carrier protein] <=> 3-Oxododecanoyl-[acp] + CO2 + Acyl-carrier protein (R04963, EC 2.3.1.179, 2.3.1.41). Catalysed by 3-oxoacyl-[acyl-carrier-protein] synthase I: fabB; 3-oxoacyl-[acyl-carrier-protein] synthase II: fabF.
Step 18: 3-Oxododecanoyl-[acp] => (3R)-3-Hydroxydodecanoyl-[acyl-carrier protein]. (3R)-3-Hydroxydodecanoyl-[acyl-carrier protein] + NADP+ <=> 3-Oxododecanoyl-[acp] + NADPH + H+ (R04964, EC 1.1.1.100). Catalysed by 3-oxoacyl-[acyl-carrier protein] reductase: fabG, bacG, fabG1, tsaC1.
Step 19: (3R)-3-Hydroxydodecanoyl-[acyl-carrier protein] => trans-Dodec-2-enoyl-[acp]. (3R)-3-Hydroxydodecanoyl-[acyl-carrier protein] <=> trans-Dodec-2-enoyl-[acp] + H2O (R04965, EC 4.2.1.59). Catalysed by 3-hydroxyacyl-[acyl-carrier protein] dehydratase / trans-2-decenoyl-[acyl-carrier protein] isomerase: fabA; 3-hydroxyacyl-[acyl-carrier-protein] dehydratase: fabZ.
Step 20: trans-Dodec-2-enoyl-[acp] => Dodecanoyl-[acyl-carrier protein]. Dodecanoyl-[acyl-carrier protein] + NAD+ <=> trans-Dodec-2-enoyl-[acp] + NADH + H+ (R04724, EC 1.3.1.9). Catalysed by enoyl-[acyl-carrier protein] reductase I: fabI. Alternatively: Dodecanoyl-[acyl-carrier protein] + NADP+ <=> trans-Dodec-2-enoyl-[acp] + NADPH + H+ (R04725, EC 1.3.1.10). Catalysed by enoyl-[acyl-carrier protein] reductase I: fabI.
Step 21: Dodecanoyl-[acyl-carrier protein] + Malonyl-[acyl-carrier protein] => 3-Oxotetradecanoyl-[acp]. Dodecanoyl-[acyl-carrier protein] + Malonyl-[acyl-carrier protein] <=> 3-Oxotetradecanoyl-[acp] + CO2 + Acyl-carrier protein (R04726, EC 2.3.1.179, 2.3.1.41). Catalysed by 3-oxoacyl-[acyl-carrier-protein] synthase I: fabB; 3-oxoacyl-[acyl-carrier-protein] synthase II: fabF.
Step 22: 3-Oxotetradecanoyl-[acp] => (3R)-3-Hydroxytetradecanoyl-[acyl-carrier protein]. (3R)-3-Hydroxytetradecanoyl-[acyl-carrier protein] + NADP+ <=> 3-Oxotetradecanoyl-[acp] + NADPH + H+ (R04566, EC 1.1.1.100). Catalysed by 3-oxoacyl-[acyl-carrier protein] reductase: fabG, bacG, fabG1, tsaC1.
Step 23: (3R)-3-Hydroxytetradecanoyl-[acyl-carrier protein] => trans-Tetradec-2-enoyl-[acp]. (3R)-3-Hydroxytetradecanoyl-[acyl-carrier protein] <=> trans-Tetradec-2-enoyl-[acp] + H2O (R04568, EC 4.2.1.59). Catalysed by 3-hydroxyacyl-[acyl-carrier protein] dehydratase / trans-2-decenoyl-[acyl-carrier protein] isomerase: fabA; 3-hydroxyacyl-[acyl-carrier-protein] dehydratase: fabZ.
Step 24: trans-Tetradec-2-enoyl-[acp] => Tetradecanoyl-[acp]. Tetradecanoyl-[acp] + NAD+ <=> trans-Tetradec-2-enoyl-[acp] + NADH + H+ (R04966, EC 1.3.1.9). Catalysed by enoyl-[acyl-carrier protein] reductase I: fabI. Alternatively: Tetradecanoyl-[acp] + NADP+ <=> trans-Tetradec-2-enoyl-[acp] + NADPH + H+ (R04967, EC 1.3.1.10). Catalysed by enoyl-[acyl-carrier protein] reductase I: fabI.
Step 25: Tetradecanoyl-[acp] + Malonyl-[acyl-carrier protein] => 3-Oxohexadecanoyl-[acp]. Tetradecanoyl-[acp] + Malonyl-[acyl-carrier protein] <=> 3-Oxohexadecanoyl-[acp] + CO2 + Acyl-carrier protein (R04968, EC 2.3.1.179, 2.3.1.41). Catalysed by 3-oxoacyl-[acyl-carrier-protein] synthase I: fabB; 3-oxoacyl-[acyl-carrier-protein] synthase II: fabF.
Step 26: 3-Oxohexadecanoyl-[acp] => (3R)-3-Hydroxypalmitoyl-[acyl-carrier protein]. (3R)-3-Hydroxypalmitoyl-[acyl-carrier protein] + NADP+ <=> 3-Oxohexadecanoyl-[acp] + NADPH + H+ (R04543, EC 1.1.1.100). Catalysed by 3-oxoacyl-[acyl-carrier protein] reductase: fabG, bacG, fabG1, tsaC1.
Step 27: (3R)-3-Hydroxypalmitoyl-[acyl-carrier protein] => trans-Hexadec-2-enoyl-[acp]. (3R)-3-Hydroxypalmitoyl-[acyl-carrier protein] <=> trans-Hexadec-2-enoyl-[acp] + H2O (R04544, EC 4.2.1.59). Catalysed by 3-hydroxyacyl-[acyl-carrier protein] dehydratase / trans-2-decenoyl-[acyl-carrier protein] isomerase: fabA; 3-hydroxyacyl-[acyl-carrier-protein] dehydratase: fabZ.
Step 28: trans-Hexadec-2-enoyl-[acp] => Hexadecanoyl-[acp]. Hexadecanoyl-[acp] + NAD+ <=> trans-Hexadec-2-enoyl-[acp] + NADH + H+ (R04969, EC 1.3.1.9). Catalysed by enoyl-[acyl-carrier protein] reductase I: fabI. Alternatively: Hexadecanoyl-[acp] + NADP+ <=> trans-Hexadec-2-enoyl-[acp] + NADPH + H+ (R04970, EC 1.3.1.10). Catalysed by enoyl-[acyl-carrier protein] reductase I: fabI.

## Fatty acid biosynthesis, initiation (module M00082, complete in this genome)
Step 1: Acetyl-CoA => Malonyl-CoA. ATP + Acetyl-CoA + HCO3- <=> ADP + Orthophosphate + Malonyl-CoA (R00742, EC 6.4.1.2). Catalysed by acetyl-CoA carboxylase, biotin carboxylase subunit: accC (LOKVESSMR4R_02029); acetyl-CoA carboxylase carboxyl transferase subunit alpha: accA (LOKVESSMR4R_02839); acetyl-CoA carboxylase carboxyl transferase subunit beta: accD (LOKVESSMR4R_02944); acetyl-CoA carboxylase biotin carboxyl carrier protein: accB (LOKVESSMR4R_02028).
Step 2: Malonyl-CoA => Malonyl-[acyl-carrier protein]. Malonyl-CoA + Acyl-carrier protein <=> CoA + Malonyl-[acyl-carrier protein] (R01626, EC 2.3.1.39). Catalysed by [acyl-carrier-protein] S-malonyltransferase: fabD (LOKVESSMR4R_01718).
Step 3: From the substrate of step 1: Acetyl-CoA => Acetyl-[acyl-carrier protein]. Reaction R01624. No gene is listed for this step.
Step 4: Acetyl-[acyl-carrier protein] + Malonyl-[acyl-carrier protein] => Acetoacetyl-[acp]. Reaction R04355 (fabB, fabF), as in step 1 of module M00083.
  Alternative to steps 3-4: Acetyl-CoA + Malonyl-[acyl-carrier protein] => Acetoacetyl-[acp]. Acetyl-CoA + Malonyl-[acyl-carrier protein] <=> Acetoacetyl-[acp] + CoA + CO2 (R10707, EC 2.3.1.180). Catalysed by 3-oxoacyl-[acyl-carrier-protein] synthase III: fabH (LOKVESSMR4R_01643).

## beta-Oxidation (module M00087, partly present)
Step 1: Palmitoyl-CoA => trans-Hexadec-2-enoyl-CoA. Palmitoyl-CoA + FAD <=> trans-Hexadec-2-enoyl-CoA + FADH2 (R01279, EC 1.3.8.7). Catalysed by acyl-CoA dehydrogenase: LOKVESSMR4R_02016, acrC (LOKVESSMR4R_02269).
Step 2: trans-Hexadec-2-enoyl-CoA <=> (S)-3-Hydroxyhexadecanoyl-CoA. (S)-3-Hydroxyhexadecanoyl-CoA <=> trans-Hexadec-2-enoyl-CoA + H2O (R04738, EC 4.2.1.17). Catalysed by 3-hydroxyacyl-CoA dehydrogenase / enoyl-CoA hydratase / 3-hydroxybutyryl-CoA epimerase: fadJ (LOKVESSMR4R_00508).
Step 3: (S)-3-Hydroxyhexadecanoyl-CoA <=> 3-Oxopalmitoyl-CoA. (S)-3-Hydroxyhexadecanoyl-CoA + NAD+ <=> 3-Oxopalmitoyl-CoA + NADH + H+ (R04737, EC 1.1.1.35). Catalysed by 3-hydroxyacyl-CoA dehydrogenase / enoyl-CoA hydratase / 3-hydroxybutyryl-CoA epimerase: fadJ; 3-hydroxyacyl-CoA dehydrogenase: fadB (LOKVESSMR4R_03940).
Step 4: 3-Oxopalmitoyl-CoA <=> Tetradecanoyl-CoA + Acetyl-CoA. Reaction R03991. No gene is listed for this step.
Step 5: Tetradecanoyl-CoA => trans-Tetradec-2-enoyl-CoA. Tetradecanoyl-CoA + FAD <=> trans-Tetradec-2-enoyl-CoA + FADH2 (R03990, EC 1.3.8.7). Catalysed by acyl-CoA dehydrogenase: LOKVESSMR4R_02016, acrC.
Step 6: trans-Tetradec-2-enoyl-CoA <=> (S)-3-Hydroxytetradecanoyl-CoA. (S)-3-Hydroxytetradecanoyl-CoA <=> trans-Tetradec-2-enoyl-CoA + H2O (R04740, EC 4.2.1.17). Catalysed by 3-hydroxyacyl-CoA dehydrogenase / enoyl-CoA hydratase / 3-hydroxybutyryl-CoA epimerase: fadJ.
Step 7: (S)-3-Hydroxytetradecanoyl-CoA <=> 3-Oxotetradecanoyl-CoA. (S)-3-Hydroxytetradecanoyl-CoA + NAD+ <=> 3-Oxotetradecanoyl-CoA + NADH (R04739, EC 1.1.1.35). Catalysed by 3-hydroxyacyl-CoA dehydrogenase / enoyl-CoA hydratase / 3-hydroxybutyryl-CoA epimerase: fadJ; 3-hydroxyacyl-CoA dehydrogenase: fadB.
Step 8: 3-Oxotetradecanoyl-CoA <=> Lauroyl-CoA + Acetyl-CoA. Reaction R03858. No gene is listed for this step.
Step 9: Lauroyl-CoA => 2-trans-Dodecenoyl-CoA. Lauroyl-CoA + FAD <=> 2-trans-Dodecenoyl-CoA + FADH2 (R03857, EC 1.3.8.7). Catalysed by acyl-CoA dehydrogenase: LOKVESSMR4R_02016, acrC.
Step 10: 2-trans-Dodecenoyl-CoA <=> (S)-3-Hydroxydodecanoyl-CoA. (S)-3-Hydroxydodecanoyl-CoA <=> 2-trans-Dodecenoyl-CoA + H2O (R04170, EC 4.2.1.17). Catalysed by 3-hydroxyacyl-CoA dehydrogenase / enoyl-CoA hydratase / 3-hydroxybutyryl-CoA epimerase: fadJ.
Step 11: (S)-3-Hydroxydodecanoyl-CoA <=> 3-Oxododecanoyl-CoA. (S)-3-Hydroxydodecanoyl-CoA + NAD+ <=> 3-Oxododecanoyl-CoA + NADH + H+ (R04741, EC 1.1.1.35). Catalysed by 3-hydroxyacyl-CoA dehydrogenase / enoyl-CoA hydratase / 3-hydroxybutyryl-CoA epimerase: fadJ; 3-hydroxyacyl-CoA dehydrogenase: fadB.
Step 12: 3-Oxododecanoyl-CoA <=> Decanoyl-CoA + Acetyl-CoA. Reaction R04742. No gene is listed for this step.
Step 13: Decanoyl-CoA => trans-Dec-2-enoyl-CoA. Decanoyl-CoA + FAD <=> trans-Dec-2-enoyl-CoA + FADH2 (R04754, EC 1.3.8.7). Catalysed by acyl-CoA dehydrogenase: LOKVESSMR4R_02016, acrC.
Step 14: trans-Dec-2-enoyl-CoA <=> (S)-Hydroxydecanoyl-CoA. (S)-Hydroxydecanoyl-CoA <=> trans-Dec-2-enoyl-CoA + H2O (R04744, EC 4.2.1.17). Catalysed by 3-hydroxyacyl-CoA dehydrogenase / enoyl-CoA hydratase / 3-hydroxybutyryl-CoA epimerase: fadJ.
Step 15: (S)-Hydroxydecanoyl-CoA <=> 3-Oxodecanoyl-CoA. (S)-Hydroxydecanoyl-CoA + NAD+ <=> 3-Oxodecanoyl-CoA + NADH + H+ (R04743, EC 1.1.1.35). Catalysed by 3-hydroxyacyl-CoA dehydrogenase: fadB.
Step 16: 3-Oxodecanoyl-CoA <=> Octanoyl-CoA + Acetyl-CoA. Reaction R03778. No gene is listed for this step.
Step 17: Octanoyl-CoA => trans-Oct-2-enoyl-CoA. Octanoyl-CoA + FAD <=> trans-Oct-2-enoyl-CoA + FADH2 (R03777, EC 1.3.8.7). Catalysed by acyl-CoA dehydrogenase: LOKVESSMR4R_02016, acrC.
Step 18: trans-Oct-2-enoyl-CoA <=> (S)-3-Hydroxyoctanoyl-CoA. (S)-3-Hydroxyoctanoyl-CoA <=> trans-Oct-2-enoyl-CoA + H2O (R04746, EC 4.2.1.17). Catalysed by 3-hydroxyacyl-CoA dehydrogenase / enoyl-CoA hydratase / 3-hydroxybutyryl-CoA epimerase: fadJ.
Step 19: (S)-3-Hydroxyoctanoyl-CoA <=> 3-Oxooctanoyl-CoA. (S)-3-Hydroxyoctanoyl-CoA + NAD+ <=> 3-Oxooctanoyl-CoA + NADH + H+ (R04745, EC 1.1.1.35). Catalysed by 3-hydroxyacyl-CoA dehydrogenase / enoyl-CoA hydratase / 3-hydroxybutyryl-CoA epimerase: fadJ; 3-hydroxyacyl-CoA dehydrogenase: fadB.
Step 20: 3-Oxooctanoyl-CoA <=> Hexanoyl-CoA + Acetyl-CoA. Reaction R04747. No gene is listed for this step.
Step 21: Hexanoyl-CoA => trans-Hex-2-enoyl-CoA. Hexanoyl-CoA + FAD <=> trans-Hex-2-enoyl-CoA + FADH2 (R04751, EC 1.3.8.7). Catalysed by acyl-CoA dehydrogenase: LOKVESSMR4R_02016, acrC.
Step 22: trans-Hex-2-enoyl-CoA <=> (S)-Hydroxyhexanoyl-CoA. (S)-Hydroxyhexanoyl-CoA <=> trans-Hex-2-enoyl-CoA + H2O (R04749, EC 4.2.1.17). Catalysed by 3-hydroxyacyl-CoA dehydrogenase / enoyl-CoA hydratase / 3-hydroxybutyryl-CoA epimerase: fadJ.
Step 23: (S)-Hydroxyhexanoyl-CoA <=> 3-Oxohexanoyl-CoA. (S)-Hydroxyhexanoyl-CoA + NAD+ <=> 3-Oxohexanoyl-CoA + NADH + H+ (R04748, EC 1.1.1.35). Catalysed by 3-hydroxyacyl-CoA dehydrogenase / enoyl-CoA hydratase / 3-hydroxybutyryl-CoA epimerase: fadJ; 3-hydroxyacyl-CoA dehydrogenase: fadB.
Step 24: 3-Oxohexanoyl-CoA <=> Butanoyl-CoA + Acetyl-CoA. Acetyl-CoA + Butanoyl-CoA <=> CoA + 3-Oxohexanoyl-CoA (R01177, EC 2.3.1.9). Catalysed by acetyl-CoA C-acetyltransferase: thlA (LOKVESSMR4R_00300), fadA (LOKVESSMR4R_00509), bktB (LOKVESSMR4R_02347), phbA (LOKVESSMR4R_02966).
Step 25: Butanoyl-CoA <=> Crotonoyl-CoA. Butanoyl-CoA + FAD <=> FADH2 + Crotonoyl-CoA (R01175, EC 1.3.8.7). Catalysed by acyl-CoA dehydrogenase: LOKVESSMR4R_02016, acrC.
Step 26: Crotonoyl-CoA <=> (S)-3-Hydroxybutanoyl-CoA. (S)-3-Hydroxybutanoyl-CoA <=> Crotonoyl-CoA + H2O (R03026, EC 4.2.1.17). Catalysed by 3-hydroxyacyl-CoA dehydrogenase / enoyl-CoA hydratase / 3-hydroxybutyryl-CoA epimerase: fadJ.
Step 27: (S)-3-Hydroxybutanoyl-CoA <=> Acetoacetyl-CoA. (S)-3-Hydroxybutanoyl-CoA + NAD+ <=> Acetoacetyl-CoA + NADH + H+ (R01975, EC 1.1.1.35). Catalysed by 3-hydroxyacyl-CoA dehydrogenase / enoyl-CoA hydratase / 3-hydroxybutyryl-CoA epimerase: fadJ; 3-hydroxyacyl-CoA dehydrogenase: fadB.
Step 28: Acetoacetyl-CoA <=> Acetyl-CoA. 2 Acetyl-CoA <=> CoA + Acetoacetyl-CoA (R00238, EC 2.3.1.9). Catalysed by acetyl-CoA C-acetyltransferase: thlA, fadA, bktB, phbA.

## Further reactions
  Hexadecanoic acid => Palmitoyl-CoA. ATP + Hexadecanoic acid + CoA <=> AMP + Palmitoyl-CoA + Diphosphate (R01280, EC 6.2.1.3). Catalysed by long-chain-fatty-acid---CoA ligase: prpE (LOKVESSMR4R_03295).
  Hexadecanoyl-[acp] => 3-Oxostearoyl-[acp]. Hexadecanoyl-[acp] + Malonyl-[acyl-carrier protein] <=> 3-Oxostearoyl-[acp] + Acyl-carrier protein + CO2 (R07762, EC 2.3.1.179, 2.3.1.41). Catalysed by 3-oxoacyl-[acyl-carrier-protein] synthase I: fabB; 3-oxoacyl-[acyl-carrier-protein] synthase II: fabF.
  3-Oxostearoyl-[acp] => (3R)-3-Hydroxyoctadecanoyl-[acyl-carrier protein]. 3-Oxostearoyl-[acp] + NADPH + H+ <=> (3R)-3-Hydroxyoctadecanoyl-[acyl-carrier protein] + NADP+ (R07763, EC 1.1.1.100). Catalysed by 3-oxoacyl-[acyl-carrier protein] reductase: fabG, bacG, fabG1, tsaC1.
  (3R)-3-Hydroxyoctadecanoyl-[acyl-carrier protein] => (2E)-Octadecenoyl-[acp]. (3R)-3-Hydroxyoctadecanoyl-[acyl-carrier protein] <=> (2E)-Octadecenoyl-[acp] + H2O (R07764, EC 2.3.1.-, 4.2.1.-). Catalysed by 3-hydroxyacyl-[acyl-carrier-protein] dehydratase: fabZ.
  (2E)-Octadecenoyl-[acp] => Octadecanoyl-[acyl-carrier protein]. (2E)-Octadecenoyl-[acp] + NADH + H+ <=> Octadecanoyl-[acyl-carrier protein] + NAD+ (R07765, EC 1.3.1.9). Catalysed by enoyl-[acyl-carrier protein] reductase I: fabI.

## Modules complete in this genome
  beta-Oxidation, acyl-CoA synthesis (M00086)
  Fatty acid biosynthesis, initiation (M00082)
  Fatty acid biosynthesis, elongation (M00083)
